One subsystem of 210.8698 (emmamglass/Bacterial_Pathogens_GENRE_Database), a genome-scale metabolic model of Helicobacter pylori: 7 reactions and 8 genes.
The model file names no subsystems; reactions are grouped by the subsystem or pathway that their identifiers have in BiGG, VMH, KEGG or MetaCyc, so a group may be only a fragment of its pathway.
The model names genes by KEGG entries, such as heq:HPF32_0416. These are probably homologs, not this organism's own genes.

1. D-phenylalanine:(acceptor) oxidoreductase (deaminating), EC 1.4.99.1
   D-Phenylalanine + A + H2O <-> Phenylpyruvate + AH2 + NH3  (cytosol)
   Genes: heq:HPF32_0416

2. Phenylalanine Transaminase, EC 2.6.1.1, 2.6.1.5, 2.6.1.57
   L-Glutamate + Phenylpyruvate <-> 2-Oxoglutarate + L-Phenylalanine  (cytosol)
   Genes: mdv:C5Q96_00430 or hpyb:HPOKI102_03655

3. 2-hydroxy-6-ketononotrienedioate hydrolase, EC 3.7.1.-, 3.7.1.14
   2-Hydroxy-6-ketononatrienedioate + H2O -> Oxopent-4-enoate + H+ + Fumarate  (cytosol)
   Genes: crx:CRECT_1183

4. 2-oxopent-4-enoate hydratase, EC 4.2.1.80
   Oxopent-4-enoate + H2O <-> 4-Hydroxy-2-oxovalerate  (cytosol)
   Genes: ebw:BWG_0239

5. 2-Hydroxy-6-Oxonona-2,4-Diene-1,9-Dioate Succinylhydrolase, EC 3.7.1.-, 3.7.1.14
   2-Hydroxy-6-oxonona-2,4-diene-1,9-dioate + H2O -> Succinate + H+ + Oxopent-4-enoate  (cytosol)
   Genes: crx:CRECT_1183

6. 2-phenylacetamide amidohydrolase, EC 3.5.1.4
   2-Phenylacetamide + H2O + H+ <-> NH3 + PACT  (cytosol)
   Genes: heq:HPF32_0304

7. Phenylacetate-Coa Ligase, EC 6.2.1.30
   PACT + ATP + CoA -> Phenylacetyl-CoA + PPi + AMP + 2 H+  (cytosol)
   Genes: dalk:DSCA_28400 or dwd:DSCW_47150

Genes: heq:HPF32_0416, mdv:C5Q96_00430, hpyb:HPOKI102_03655, crx:CRECT_1183, dalk:DSCA_28400, dwd:DSCW_47150, heq:HPF32_0304, ebw:BWG_0239

Subsystem: Phenylalanine metabolism